Metabolism of other amino acids in Homo sapiens
Subsystem of blankName (saracardoso/Metabolic_Models), a genome-scale metabolic model of Homo sapiens. It holds 12 reactions and 9 genes.

reaction | equation | compartment | EC | gene rule | PMID
MAR07128 | ATP + H+ + selenate -> adenylylselenate + PPi | cytosol | 2.7.7.4 | PAPSS1 or PAPSS2 | - Closed in the default model.
MAR07129 | adenylylselenate + ATP -> 3-phosphoadenylylselenate + ADP + H+ | cytosol | 2.7.1.25 | PAPSS1 or PAPSS2 | - Closed in the default model.
MAR07130 | 3-phosphoadenylylselenate + NADPH -> H+ + NADP+ + PAP + selenite | cytosol | - | - | - Closed in the default model.
MAR07131 | 4 H+ + 3 NADPH + selenite -> 3 H2O + 3 NADP+ + selenide | cytosol | 1.8.1.9 | TXNRD2 or TXNRD3 or TXNRD1 | - Closed in the default model.
MAR07133 | alanine + H+ + pyridoxal-phosphate + selenide -> pyridoxine-phosphate + selenocysteine | cytosol | 4.4.1.16 | SCLY | - Closed in the default model.
MAR07137 | H2O + selenomethionine <-> 2-oxobutyrate + H+ + methaneselenol + NH3 | cytosol | 4.4.1.1 | CTH | -
MAR07140 | H+ + SAH + se-methyl-L-selenocysteine -> SAM + selenocysteine | cytosol | 2.1.1.9 | - | - Closed in the default model.
MAR07141 | H2O + se-methyl-L-selenocysteine -> H+ + methaneselenol + NH3 + pyruvate | cytosol | 4.4.1.16 | SCLY | - Closed in the default model.
MAR07647 | D-alanine + H2O + O2 -> H+ + H2O2 + NH3 + pyruvate | peroxisome | 1.4.3.3 | DAO | - Closed in the default model.
MAR08689 | D-arginine + H2O + O2 -> 5-guanidino-2-oxopentanoate + H+ + H2O2 + NH3 | peroxisome | 1.4.3.3 | DAO | -
MAR08690 | D-ornithine + H2O + O2 -> 5-amino-2-oxopentanoic acid + H+ + H2O2 + NH3 | peroxisome | 1.4.3.3 | DAO | -
MAR13083 | H+ + hypotaurine + NADH + O2 -> H2O + NAD+ + taurine | cytosol | - | FMO1 | 32156684

Genes: PAPSS1, PAPSS2, TXNRD2, TXNRD3, TXNRD1, SCLY, CTH, DAO, FMO1